Alternate Carbon Metabolism in Pseudomonas putida KT2440
Subsystem of iJN1463_naringenin_corrected (SBGlab/introduccion_a_FLYCOP), a genome-scale metabolic model of Pseudomonas putida KT2440. It holds 63 reactions and 88 genes.
The model file names no subsystems; reactions are grouped by the subsystem or pathway that their identifiers have in BiGG, VMH, KEGG or MetaCyc, so a group may be only a fragment of its pathway.

1. Allantoate amidohydrolase (ALLTAMH), EC 3.5.3.9
   Allantoate + 2 H+ + 2 H2O → CO2 + 2 Ammonium + (-)-Ureidoglycolate  (cytosol)
   Genes: PP_3530 or PP_0614 or PP_4034

2. Altronate hydrolase (ALTRH), EC 4.2.1.7
   D-Altronate → 2-Dehydro-3-deoxy-D-gluconate + H2O  (cytosol)
   Genes: PP_2834

3. 2-dehydro-3-deoxygluconokinase (DDGLK), EC 2.7.1.178, 2.7.1.45
   2-Dehydro-3-deoxy-D-gluconate + ATP → 2-Dehydro-3-deoxy-D-gluconate 6-phosphate + ADP + H+  (cytosol)
   Genes: PP_3378

4. Arginine deiminase (ARGDr), EC 3.5.3.6
   L-Arginine + H2O → L-Citrulline + Ammonium  (cytosol)
   Genes: PP_1001

5. Cytidine hydrolase (CYTDH), EC 3.2.2.3, 3.2.2.8
   Cytidine + H2O → Cytosine + D-Ribose  (cytosol)
   Genes: PP_2460

6. Ribokinase (RBK), EC 2.7.1.15
   ATP + D-Ribose → ADP + H+ + Alpha-D-Ribose 5-phosphate  (cytosol)
   Genes: PP_2458

7. Phosphopentomutase (PPM), EC 5.4.2, 5.4.2.2, 5.4.2.7
   Alpha-D-Ribose 1-phosphate ⇌ Alpha-D-Ribose 5-phosphate  (cytosol)
   Genes: PP_1777 or PP_5288

8. Fructose-1-phosphate kinase (FRUK), EC 2.7.1.56
   ATP + D-Fructose 1-phosphate → ADP + D-Fructose 1,6-bisphosphate + H+  (cytosol)
   Genes: PP_0794

9. Glycerol-2-phosphate phosphatase (G2PP), EC 3.1.3.19
   Glycerol 2-phosphate + H2O → Glycerol + Phosphate  (cytosol)
   Genes: PP_0838

10. Glycerol kinase (GLYK), EC 2.7.1.30
   ATP + Glycerol → ADP + H+ + Glycerol 3-phosphate  (cytosol)
   Genes: PP_1075

11. Glycerol-3-phosphate dehydrogenase (NADP) (G3PD2), EC 1.1.1.94
   Glycerol 3-phosphate + NADP+ ⇌ Dihydroxyacetone phosphate + H+ + NADPH  (cytosol)
   Genes: PP_4169

12. Alcohol dehydrogenase (glycerol) (ALCD19), EC 1.1.1.21, 1.1.1.72
   D-Glyceraldehyde + H+ + NADH ⇌ Glycerol + NAD+  (cytosol)
   Genes: PP_0545 or PP_2694 or PP_1616

13. Galactarate dehydratase (GALCTD), EC 4.2.1.42
   D-Galactarate → 5-Dehydro-4-deoxy-D-glucarate + H2O  (cytosol)
   Genes: PP_3601

14. Gamma-glutamyl-gamma-aminobutyric acid hydrolase (GGGABAH), EC 3.5.1.94
   Gamma-glutamyl-gamma aminobutyric acid + H2O → 4-Aminobutanoate + L-Glutamate  (cytosol)
   Genes: PP_3598 or PP_5298 or PP_2179 or PP_1842

15. Gamma glutamyl putrescine synthase (GGPTRCS), EC 6.3.1.11
   ATP + L-Glutamate + Putrescine → ADP + Gamma-glutamyl-putrescine + H+ + Phosphate  (cytosol)
   Genes: PP_3148 or PP_4399 or PP_4547 or PP_5183 or PP_5184 or PP_5299 or PP_2178

16. Gamma glutamyl putrescine oxidase (GGPTRCO)
   Gamma-glutamyl-putrescine + H2O + O2 → Gamma-glutamyl-gamma-butyraldehyde + Hydrogen peroxide + Ammonium  (cytosol)
   Genes: PP_2448 or PP_3146 or PP_4548 or PP_4020 or PP_5273

17. Glucarate dehydratase (GLCRD), EC 4.2.1.40
   D-Glucarate → 5-Dehydro-4-deoxy-D-glucarate + H2O  (cytosol)
   Genes: PP_4757

18. Hydroxypyruvate reductase (NADH) (HPYRRx), EC 1.1.1.26, 1.1.1.29, 1.1.1.81
   H+ + Hydroxypyruvate + NADH ⇌ (R)-Glycerate + NAD+  (cytosol)
   Genes: PP_0762

19. Tartronate semialdehyde reductase (TRSARr), EC 1.1.1, 1.1.1.60
   2-Hydroxy-3-oxopropanoate + H+ + NADH ⇌ (R)-Glycerate + NAD+  (cytosol)
   Genes: PP_4299

20. Gluconokinase (GNK), EC 2.7.1.12
   ATP + D-Gluconate → 6-Phospho-D-gluconate + ADP + H+  (cytosol)
   Genes: PP_3416

21. Hydroxypyruvate isomerase (HPYRI), EC 5.3.1.22
   Hydroxypyruvate ⇌ 2-Hydroxy-3-oxopropanoate  (cytosol)
   Genes: PP_4298

22. Hydroxypyruvate reductase (NADPH) (HPYRRy), EC 1.1.1, 1.1.1.79, 1.1.1.81
   H+ + Hydroxypyruvate + NADPH → (R)-Glycerate + NADP+  (cytosol)
   Genes: PP_4300

23. Lactaldehyde dehydrogenase (LCADi), EC 1.2.1.22
   L-Lactaldehyde + H2O + NAD+ → 2 H+ + L-Lactate + NADH  (cytosol)
   Genes: PP_0545 or PP_2694

24. 3-Methylbutanoyl-CoA:(acceptor) 2,3-oxidoreductase (MBCOAi), EC 1.3.8.4, 1.3.8.7, 1.3.99.10
   FAD + Isovaleryl-CoA → 3-Methylbut-2-enoyl-CoA + FADH2  (cytosol)
   Genes: PP_4064

25. 2-methylcitrate synthase (MCITS), EC 2.3.3.5
   H2O + Oxaloacetate + Propanoyl-CoA → 2-Methylcitrate + CoA + H+  (cytosol)
   Genes: PP_2335

26. 2-methylcitrate dehydratase (MCITD), EC 4.2.1.79
   2-Methylcitrate → Cis-2-Methylaconitate + H2O  (cytosol)
   Genes: PP_2338

27. 2-methylisocitrate dehydratase (MICITDr), EC 4.2.1.99
   Cis-2-Methylaconitate + H2O ⇌ Methylisocitrate  (cytosol)
   Genes: PP_2336

28. Methylisocitrate lyase (MCITL2), EC 4.1.3.30
   Methylisocitrate ⇌ Succinate + Pyruvate  (cytosol)
   Genes: PP_2334

29. Propanoyl-CoA: succinate CoA-transferase (PPCSCT), EC 2.8.3.1
   Propanoyl-CoA + Succinate → Propionate (n-C3:0) + Succinyl-CoA  (cytosol)
   Genes: PP_0154

30. 2-oxopent-4-enoate hydratase (OP4ENH), EC 4.2.1.80
   2-Oxopent-4-enoate + H2O → 4-Hydroxy-2-oxopentanoate  (cytosol)
   Genes: pWW0_094

31. 4-hydroxy-2-oxopentanoate aldolase (HOPNTAL), EC 4.1.2, 4.1.2.n4, 4.1.3.39
   4-Hydroxy-2-oxopentanoate → Acetaldehyde + Pyruvate  (cytosol)
   Genes: pWW0_092

32. Aldehyde dehydrogenase (acetaldehyde, NADP) (ALDD2y), EC 1.2.1.-, 1.2.1.4, 1.2.1.5
   Acetaldehyde + H2O + NADP+ → Acetate + 2 H+ + NADPH  (cytosol)
   Genes: PP_2492

33. Aldehyde dehydrogenase (acetaldehyde, NAD) (ALDD2x), EC 1.2.1.3, 1.2.1.5
   Acetaldehyde + H2O + NAD+ → Acetate + 2 H+ + NADH  (cytosol)
   Genes: PP_2589 or PP_0545 or PP_2694

34. Phosphoglycolate phosphatase (PGLYCP), EC 3.1.3.18
   2-Phosphoglycolate + H2O → Glycolate + Phosphate  (cytosol)
   Genes: PP_0416 or PP_1764

35. Phosphoglucomutase (PGMT), EC 5.4.2.2, 5.4.2.5, 5.4.2.8
   D-Glucose 1-phosphate ⇌ D-Glucose 6-phosphate  (cytosol)
   Genes: PP_1777 or PP_5288 or PP_3578

36. Phosphomannomutase (PMANM), EC 5.4.2.8
   D-Mannose 1-phosphate ⇌ D-Mannose 6-phosphate  (cytosol)
   Genes: PP_1777 or PP_5288

37. Mannose-6-phosphate isomerase (MAN6PI), EC 5.3.1.8
   D-Mannose 6-phosphate ⇌ D-Fructose 6-phosphate  (cytosol)
   Genes: PP_1277 or PP_1776

38. Phosphate acetyltransferase (PTA2), EC 2.3.1.222, 2.3.1.8
   Phosphate + Propanoyl-CoA → CoA + Propanoyl phosphate  (cytosol)
   Genes: PP_0774

39. Ribose 1-phosphokinase (R1PK)
   ATP + Alpha-D-Ribose 1-phosphate → ADP + H+ + D-Ribose 1,5-bisphosphate  (cytosol)

40. Ribose-1,5-bisphosphokinase (R15BPK), EC 2.7.4.23
   ATP + D-Ribose 1,5-bisphosphate → ADP + 5-Phospho-alpha-D-ribose 1-diphosphate  (cytosol)
   Genes: PP_4469

41. Taurine dioxygenase (TAUDO), EC 1.14.11.17
   2-Oxoglutarate + O2 + Taurine → Aminoacetaldehyde + CO2 + H+ + Sulfite + Succinate  (cytosol)
   Genes: PP_0230 or PP_0169

42. UDPglucose 4-epimerase (UDPG4E), EC 5.1.3.2
   UDPglucose ⇌ UDPgalactose  (cytosol)
   Genes: PP_3129 or PP_0551 or PP_1803

43. Uridine hydrolase (URIH), EC 3.2.2.3
   H2O + Uridine → D-Ribose + Uracil  (cytosol)
   Genes: PP_2460

44. Acyl-CoA dehydrogenase (pentanoyl-CoA) (VCOAD)
   FAD + Pentanoyl-CoA ⇌ FADH2 + Pent-2-enoyl-CoA  (cytosol)
   Genes: PP_1893 or PP_2216

45. 2-hydroxyethyldisulfide reductase (2HESR)
   2 Reduced glutathione + 2-hydroxyethyldisulfide → Oxidized glutathione + 2 Mercaptoethanol  (cytosol)
   Genes: PP_2933

46. NADPH-dependent curcumin reductase (CURR)
   H+ + NADPH + Curcumin → NADP+ + Dihydrocurcumin  (cytosol)
   Genes: PP_2476

47. NADPH-dependent dihydrocurcumin reductase (DHCURR)
   H+ + NADPH + Dihydrocurcumin → NADP+ + Tetrahydrocurcumin  (cytosol)
   Genes: PP_2476

48. Arabinose-5-phosphate isomerase (A5PISO), EC 5.3.1.13
   D-Ribulose 5-phosphate ⇌ D-Arabinose 5-phosphate  (cytosol)
   Genes: PP_0957 or PP_1806

49. Adenosine hydrolase (ADNUC), EC 3.2.2.1, 3.2.2.7, 3.2.2.8
   Adenosine + H2O → Adenine + D-Ribose  (cytosol)
   Genes: PP_2460

50. Aldehyde dehydrogenase (phenylacetaldehyde, NAD) (ALDD19xr), EC 1.2.1.39, 1.2.1.5
   H2O + NAD+ + Phenylacetaldehyde → 2 H+ + NADH + Phenylacetic acid  (cytosol)
   Genes: PP_2680 or (PP_3463 and PP_3464 and PP_3465)

51. Phenylacetate-CoA ligase (PACCOAL), EC 6.2.1.30
   ATP + CoA + Phenylacetic acid → AMP + Diphosphate + Phenylacetyl-CoA  (cytosol)
   Genes: PP_3279

52. Ring 1,2-phenylacetyl-CoA epoxidase (NADPH) (PACCOAE)
   H+ + O2 + NADPH + Phenylacetyl-CoA → H2O + NADP+ + Ring 1,2-epoxyphenylacetyl-CoA  (cytosol)
   Genes: PP_3274 and PP_3275 and PP_3276 and PP_3277 and PP_3278

53. Ring 1,2-epoxyphenylacetyl-CoA isomerase (oxepin-CoA forming) (REPHACCOAI)
   Ring 1,2-epoxyphenylacetyl-CoA ⇌ 2-oxepin-2(3H)-ylideneacetyl-CoA  (cytosol)
   Genes: PP_3283

54. Oxepin-CoA hydrolase/ 3-oxo-5,6-dehydrosuberyl-CoA semialdehyde dehydrogenase (NADP+) (OXCOAHDH)
   2-oxepin-2(3H)-ylideneacetyl-CoA + 2 H2O + NADP+ → 3-oxo-5,6-dehydrosuberyl-CoA + 2 H+ + NADPH  (cytosol)
   Genes: PP_3270

55. 3-oxo-5,6-dehydrosuberyl-CoA thiolase (OXDHCOAT), EC 2.3.1.223
   3-oxo-5,6-dehydrosuberyl-CoA + CoA → 2,3-dehydroadipyl-CoA + Acetyl-CoA  (cytosol)
   Genes: PP_3283 and PP_3280

56. 2,3-dehydroadipyl-CoA hydratase (DHACOAH), EC 4.2.1.17
   2,3-dehydroadipyl-CoA + H2O ⇌ (3S)-3-Hydroxyadipyl-CoA  (cytosol)
   Genes: PP_3284

57. 3-hydroxyadipyl-CoA dehydrogenase (NAD+) (HADPCOADH3), EC 1.1.1.157, 1.1.1.35
   (3S)-3-Hydroxyadipyl-CoA + NAD+ ⇌ H+ + NADH + 3-Oxoadipyl-CoA  (cytosol)
   Genes: PP_3282

58. Aldehyde dehydrogenase (propanal, NADP) (ALDD3y_copy1)
   H2O + NADP+ + Propanal → 2 H+ + NADPH + Propionate (n-C3:0)  (cytosol)

59. Aldehyde dehydrogenase (butanal, NAD) (ALDD4)
   Butanal + H2O + NAD+ → Butyrate (n-C4:0) + 2 H+ + NADH  (cytosol)

60. Maltooligosyltrehalose trehalohydrolase (maltosyltrehalose) (MOTH1)
   H2O + Maltosyltrehalose → Maltose + Trehalose  (cytosol)
   Genes: PP_4051

61. Maltose trehalose isomerase (MTI), EC 5.4.99.16
   Trehalose ⇌ Maltose  (cytosol)
   Genes: PP_4059 or PP_2918

62. Amylomaltase (maltotriose) (AMALT1), EC 2.4.1.25
   Maltose + Maltotriose ⇌ D-Glucose + Maltotetraose  (cytosol)
   Genes: PP_4052

63. Maltooligosyltrehalose synthase (maltotetraose) (MOTS1)
   Maltotetraose → Maltosyltrehalose  (cytosol)
   Genes: PP_4053